Phenylalanine metabolism in Orientia tsutsugamushi str. Boryong
Subsystem of 357244.4 (emmamglass/PATHGENN), a genome-scale metabolic model of Orientia tsutsugamushi str. Boryong. It holds 3 reactions and 3 genes.
The model file names no subsystems; reactions are grouped by the subsystem or pathway that their identifiers have in BiGG, VMH, KEGG or MetaCyc, so a group may be only a fragment of its pathway.
The model names genes by KEGG entries, such as ots:OTBS_1766. These are probably homologs, not this organism's own genes.

reaction | equation | compartment | EC | gene rule | PMID
rxn38254_c: Phenylalanine Transaminase | Phenylpyruvate + L-Glutamate <=> L-Phenylalanine + 2-Oxoglutarate | cytosol | 2.6.1.1, 2.6.1.5, 2.6.1.57 | ots:OTBS_1766 | -
rxn32389_c: 2-phenylacetamide amidohydrolase | 2-Phenylacetamide + H2O + H+ <=> PACT + NH3 | cytosol | 3.5.1.4 | lagg:B0E33_10030 | -
rxn30045_c: Phenylacetate-Coa Ligase | ATP + CoA + PACT => Phenylacetyl-CoA + PPi + AMP + 2 H+ | cytosol | 6.2.1.30 | dba:Dbac_1405 | -

Genes: ots:OTBS_1766, lagg:B0E33_10030, dba:Dbac_1405